Tyrosine metabolism in Mycobacterium abscessus 6G 0125 R
Subsystem of AGORA2 Mycobacterium abscessus 6G 0125 R, a genome-scale metabolic model of Mycobacterium abscessus 6G 0125 R, version 2.01. It holds 7 reactions and 14 genes.
Reactions are grouped by the subsystem they have in other AGORA2 strains.

reaction | equation | compartment | EC | gene rule | PMID
5C2O3EDDC: 5 carboxy 2 oxohept 3 enedioate decarboxylation | 5-Carboxy-2-oxohept-3-enedioate + H+ -> 2-Hydroxyhepta-2-4-dienedioate + CO2 | cytoplasm | 4.1.1.68 | HJ83_RS13175 | -
HHDDI: 2-hydroxyhepta-2,4-diene-1,7-dioate isomerase | 2-Hydroxyhepta-2-4-dienedioate <-> 2-Oxohept-3-ene-1,7-dioate | cytoplasm | 4.1.1.68 | HJ83_RS13175 | -
L_AROND: Arogenate dehydrogenase (NAD+) | L-Arogenate + NAD+ <-> CO2 + NADH + L-tyrosine | cytoplasm | 1.3.1.43 | 1001740.3.4331_22.peg | -
L_ARONR: Arogenate dehydrogenase (NADP+) | L-Arogenate + NADP+ <-> CO2 + NADPH + L-tyrosine | cytoplasm | 1.3.1.78 | HJ83_RS03735 | -
TYRTA: Tyrosine Transaminase | 2-Oxoglutarate + L-tyrosine <-> 3-(4-hydroxyphenyl)pyruvate + L-glutamate | cytoplasm | 2.6.1.1, 2.6.1.5, 2.6.1.57, 2.6.1.9 | 1001740.3.1224_17.peg or 1001740.3.1729_20.peg or 1001740.3.2467_21.peg or 1001740.3.2667_21.peg or 1001740.3.3391_21.peg or 1001740.3.4266_21.peg or 1001740.3.4289_17.peg or 1001740.3.4895_21.peg or 1001740.3.4928_21.peg | -
34HPPOR: 4-Hydroxyphenylpyruvate:Oxygen Oxidoreductase | 3-(4-hydroxyphenyl)pyruvate + O2 -> CO2 + homogentisate | cytoplasm | 1.13.11.27 | HJ83_RS00650 | -
TYROXDAc: Tyramine:Oxygen Oxidoreductase (Deaminating) (Flavin-Containing) (Cytosol) | H2O + O2 + Tyramine -> (4-hydroxyphenyl)acetaldehyde + Hydrogen peroxide + Ammonium | cytoplasm | 1.4.3.21, 1.4.3.4, 1.4.9.2, 1.4.99.4 | HJ83_RS08680 | -